One subsystem of filtered-Reactions.tbl (DriesClose/Validation-PaRMMoSaHN), a genome-scale metabolic model of an organism or community that the file does not name: 8 reactions and 22 genes.

1. ATP phosphohydrolase (protein-secreting), EC 7.1.2.2, 3.6.3.14
   H2O + ATP -> Phosphate + H+ + ADP  (cytosol)
   Genes: (KDHFCO_10065 and KDHFCO_10075) or KDHFCO_01420 or KDHFCO_01425 or KDHFCO_01725 or KDHFCO_01730 or KDHFCO_06260 or KDHFCO_06265 or KDHFCO_06510 or KDHFCO_08035 or KDHFCO_08250 or KDHFCO_08415 or KDHFCO_09605 or KDHFCO_09630 or KDHFCO_09810 or KDHFCO_09815 or KDHFCO_10050 or KDHFCO_10265
   KEGG R00086; MetaNetX MNXR96131

2. UDP-N-acetyl-D-glucosamine 2-epimerase, EC 5.1.3.14
   H2O + UDP-N-acetylglucosamine -> UDP + N-Acetyl-D-mannosamine  (cytosol)
   Genes: KDHFCO_06320 or KDHFCO_06325 or KDHFCO_06330
   KEGG R00414; MetaNetX MNXR105025

3. UDP-N-acetyl-D-glucosamine 2-epimerase, EC 5.1.3.14
   UDP-N-acetylglucosamine <-> UDP-N-acetyl-D-mannosamine  (cytosol)
   Genes: KDHFCO_06320 or KDHFCO_06325 or KDHFCO_06330
   MetaNetX MNXR105024

4. N-acetyl-D-mannosamine N-acetylmannosaminohydrolase, EC 5.1.3.14
   H2O + UDP-N-acetyl-D-mannosamine -> UDP + N-Acetyl-D-mannosamine  (cytosol)
   Genes: KDHFCO_06320 or KDHFCO_06325 or KDHFCO_06330
   MetaNetX MNXR107680

5. Teichoic acid (unsubstituted) export, EC 7.5.2.4, 3.6.3.40
   Prenol-45n teichoic acid + Peptidoglycan polymer (n-1 subunits) <-> H+ + Undecaprenylphosphate + glycerol teichoic acid (n=45), linked, unsubstituted  (cytosol)
   Genes: KDHFCO_08415

6. UDP-N-acetyl-D-glucosamine:undecaprenyl-phosphate N-acetyl-D-glucosamine phosphotransferase, EC 2.7.8.33
   UDP-N-acetylglucosamine + Undecaprenylphosphate <-> UMP + Undecaprenyl diphospho N-acetyl-glucosamine  (cytosol)
   Genes: KDHFCO_10255

7. Teichoic acid (glucose substituted) export, EC 7.5.2.4, 3.6.3.40
   Peptidoglycan polymer (n-1 subunits) + Prenol-45n teichoic acid-glucose substituted <-> H+ + Undecaprenylphosphate + glycerol teichoic acid (n=45), linked, glucose substituted  (cytosol)
   Genes: KDHFCO_08415

8. Teichoic acid (D-alanine substituted) export, EC 7.5.2.4, 3.6.3.40
   Peptidoglycan polymer (n-1 subunits) + Prenol-45n teichoic acid-alanine substituted <-> H+ + Undecaprenylphosphate + glycerol teichoic acid (n=45), linked, D-ala substituted  (cytosol)
   Genes: KDHFCO_08415

Subsystem: poly(ribitol phosphate) wall teichoic acid biosynthesis II (S. aureus)